One subsystem of 180311.0 (lanl/friendlyNets), a genome-scale metabolic model of Hespellia stercorisuis: 16 reactions and 29 genes.
The model file names no subsystems; reactions are grouped by the subsystem or pathway that their identifiers have in BiGG, VMH, KEGG or MetaCyc, so a group may be only a fragment of its pathway.

reaction | equation | compartment | EC | gene rule | PMID
ATP:oxaloacetate carboxy-lyase (transphosphorylating;phosphoenolpyruvate-forming) | Oxaloacetate + ATP => CO2 + Phosphoenolpyruvate + ADP | cytosol | 4.1.1.49 | SHK05771.1 | -
2-phospho-D-glycerate hydro-lyase (phosphoenolpyruvate-forming) | 2-Phospho-D-glycerate <=> H2O + Phosphoenolpyruvate | cytosol | 4.2.1.11 | SHJ68769.1 or SHJ28863.1 | -
ATP:pyruvate 2-O-phosphotransferase | ATP + Pyruvate => ADP + Phosphoenolpyruvate + H+ | cytosol | 2.7.1.40 | SHJ98532.1 | -
Salicin 6-phosphate glucohydrolase | H2O + Salicin-6P => beta-D-Glucose 6-phosphate + Saligenin | cytosol | 3.2.1.86 | SHJ48054.1 or SHK06856.1 or SHJ48094.1 | -
beta-D-Glucose 6-phosphate ketol-isomerase | beta-D-Glucose 6-phosphate <=> D-fructose-6-phosphate | cytosol | 5.3.1.9 | SHK41814.1 | -
D-Glyceraldehyde-3-phosphate:NAD+ oxidoreductase(phosphorylating) | NAD + Phosphate + Glyceraldehyde3-phosphate <=> 1,3-Bisphospho-D-glycerate + NADH + H+ | cytosol | 1.2.1.12, 1.2.1.59 | SHJ55331.1 or SHJ98371.1 | -
ATP:3-phospho-D-glycerate 1-phosphotransferase | ATP + 3-Phosphoglycerate <=> ADP + 1,3-Bisphospho-D-glycerate | cytosol | 2.7.2.3 | SHJ98402.1 | -
D-glyceraldehyde-3-phosphate aldose-ketose-isomerase | Glyceraldehyde3-phosphate <=> Glycerone-phosphate | cytosol | 5.3.1.1 | SHJ98424.1 or SHK00900.1 | -
Arbutin 6-phosphate glucohydrolase | H2O + Arbutin-6P => Quinol + beta-D-Glucose 6-phosphate | cytosol | 3.2.1.86 | SHJ48054.1 or SHK06856.1 or SHJ48094.1 | -
2-Phospho-D-glycerate 2,3-phosphomutase | 2-Phospho-D-glycerate <=> 3-Phosphoglycerate | cytosol | 5.4.2.1, 5.4.2.11, 5.4.2.12 | SHJ98447.1 | -
Ethanol:NAD+ oxidoreductase | Ethanol + NAD <=> NADH + H+ + Acetaldehyde | cytosol | 1.1.1.1, 1.1.1.71 | SHJ86542.1 or SHK56290.1 or SHJ79318.1 or SHJ46867.1 | -
Acetaldehyde:NAD+ oxidoreductase | H2O + NAD + Acetaldehyde => NADH + Acetate + 2 H+ | cytosol | 1.2.1.3, 1.2.1.5 | SHK26974.1 | -
pyruvate:thiamin diphosphate acetaldehydetransferase (decarboxylating) | Pyruvate + TPP + H+ => 2-Hydroxyethyl-ThPP + CO2 | cytosol | 1.2.4.1, 2.2.1.6, 4.1.1.1 | (SHJ34062.1 or SHJ24775.1) and (SHJ75884.1 or SHJ34088.1) | -
alpha-D-Glucose 1-phosphate 1,6-phosphomutase | Glucose-1-phosphate <=> D-glucose-6-phosphate | cytosol | 5.4.2.2, 5.4.2.5 | SHK55402.1 | -
D-glucose 1-epimerase | D-Glucose <=> beta-D-Glucose | cytosol | 5.1.3.3 | SHJ97913.1 | -
pyruvate:ferredoxin 2-oxidoreductase (CoA-acetylating) | CoA + Pyruvate + 2 Oxidizedferredoxin => CO2 + Acetyl-CoA + H+ + 2 Reducedferredoxin | cytosol | 1.2.7.-, 1.2.7.1 | SHJ68111.1 or SHJ68082.1 or SHJ68020.1 or SHJ68049.1 | -

Subsystem: Glycolysis / Gluconeogenesis